Fatty acid synthesis in Streptococcus pneumoniae GA44386
Subsystem of AGORA2 Streptococcus pneumoniae GA44386, a genome-scale metabolic model of Streptococcus pneumoniae GA44386, version 2.01. It holds 92 reactions and 3 genes.

1. 10-methyl-undecanoyl-ACPmalonyl-[acyl-carrier-protein] C-acyltransferase (decarboxylating) (3OAS10M11), EC 2.3.1.41
   10-methyl-undecanoyl-ACP + H+ + Malonyl-[acyl-carrier protein] => 12-methyl-3-oxo-tridecanoyl-ACP + acyl carrier protein + CO2  (cytosol)
   Genes: CN34_RS05505 and CN34_RS05480

2. 12-methyl-3-oxo-tridecanoyl-ACPNADP+ oxidoreductase (3OAR12M13), EC 1.1.1.100
   12-methyl-3-oxo-tridecanoyl-ACP + H+ + NADPH <=> 12-methyl-3-hydroxy-tridecanoyl-ACP + NADP+  (cytosol)
   Genes: CN34_RS05500

3. 12-methyl-tridecanoyl-ACPmalonyl-[acyl-carrier-protein] C-acyltransferase (decarboxylating) (3OAS12M13), EC 2.3.1.41
   12-methyl-tridecanoyl-ACP + H+ + Malonyl-[acyl-carrier protein] => 14-methyl-3-oxo-pentadecanoyl-ACP + acyl carrier protein + CO2  (cytosol)
   Genes: CN34_RS05480 and CN34_RS05505

4. 14-methyl-3-oxo-pentadecanoyl-ACPNADP+ oxidoreductase (3OAR14M15), EC 1.1.1.100
   14-methyl-3-oxo-pentadecanoyl-ACP + H+ + NADPH <=> 14-methyl-3-hydroxy-pentadecanoyl-ACP + NADP+  (cytosol)
   Genes: CN34_RS05500

5. 2-methylpropionyl-ACPmalonyl-[acyl-carrier-protein] C-acyltransferase (decarboxylating) (3OAS2M3), EC 2.3.1.41
   2-methylpropionyl-ACP,isobutyryl-ACP + H+ + Malonyl-[acyl-carrier protein] => 4-methyl-3-oxo-pentanoyl-ACP + acyl carrier protein + CO2  (cytosol)
   Genes: CN34_RS05480 and CN34_RS05505

6. 4-methyl-3-oxo-pentanoyl-ACPNADP+ oxidoreductase (3OAR4M5), EC 1.1.1.100
   4-methyl-3-oxo-pentanoyl-ACP + H+ + NADPH <=> 4-methyl-3-hydroxy-pentanoyl-ACP + NADP+  (cytosol)
   Genes: CN34_RS05500

7. 3-methylbutanoyl-ACPmalonyl-[acyl-carrier-protein] C-acyltransferase (decarboxylating) (3OAS3M4), EC 2.3.1.41
   3-methylbutanoyl-ACP,isovaleryl-ACP + H+ + Malonyl-[acyl-carrier protein] => 5-methyl-3-oxo-hexanoyl-ACP + acyl carrier protein + CO2  (cytosol)
   Genes: CN34_RS05505 and CN34_RS05480

8. 5-methyl-3-oxo-hexanoyl-ACPNADP+ oxidoreductase (3OAR5M6), EC 1.1.1.100
   5-methyl-3-oxo-hexanoyl-ACP + H+ + NADPH <=> 5-methyl-3-hydroxy-hexanoyl-ACP + NADP+  (cytosol)
   Genes: CN34_RS05500

9. 5-methyl-3-hydroxy-hexanoyl-ACP hydro-lyase (3HAD5M6), EC 4.2.1.59
   5-methyl-3-hydroxy-hexanoyl-ACP => 5-methyl-trans-hex-2-enoyl-ACP + H2O  (cytosol)

10. 5mthex2eACP[c][e]:nad[c]P+ oxidoreductase (A-specific) (EAR5M6), EC 1.3.1.10
   5-methyl-trans-hex-2-enoyl-ACP + H+ + NADPH => 5-methyl-hexanoyl-ACP + NADP+  (cytosol)

11. 5-methyl-hexanoyl-ACPmalonyl-[acyl-carrier-protein] C-acyltransferase (decarboxylating) (3OAS5M6), EC 2.3.1.41
   5-methyl-hexanoyl-ACP + H+ + Malonyl-[acyl-carrier protein] => 7-methyl-3-oxo-octanoyl-ACP + acyl carrier protein + CO2  (cytosol)
   Genes: CN34_RS05505 and CN34_RS05480

12. 7-methyl-3-oxo-octanoyl-ACPNADP+ oxidoreductase (3OAR7M8), EC 1.1.1.100
   7-methyl-3-oxo-octanoyl-ACP + H+ + NADPH <=> 7-methyl-3-hydroxy-octanoyl-ACP + NADP+  (cytosol)
   Genes: CN34_RS05500

13. 7-methyl-3-hydroxy-octanoyl-ACP hydro-lyase (3HAD7M8), EC 4.2.1.59
   7-methyl-3-hydroxy-octanoyl-ACP => 7-methyl-trans-oct-2-enoyl-ACP + H2O  (cytosol)

14. 7mtoct2eACP[c][e]:nad[c]P+ oxidoreductase (A-specific) (EAR7M8), EC 1.3.1.10
   7-methyl-trans-oct-2-enoyl-ACP + H+ + NADPH => 7-methyl-octanoyl-ACP + NADP+  (cytosol)

15. 7-methyl-octanoyl-ACPmalonyl-[acyl-carrier-protein] C-acyltransferase (decarboxylating) (3OAS7M8), EC 2.3.1.41
   7-methyl-octanoyl-ACP + H+ + Malonyl-[acyl-carrier protein] => 9-methyl-3-oxo-decanoyl-ACP + acyl carrier protein + CO2  (cytosol)
   Genes: CN34_RS05480 and CN34_RS05505

16. 9-methyl-3-oxo-decanoyl-ACPNADP+ oxidoreductase (3OAR9M10), EC 1.1.1.100
   9-methyl-3-oxo-decanoyl-ACP + H+ + NADPH <=> 9-methyl-3-hydroxy-decanoyl-ACP + NADP+  (cytosol)
   Genes: CN34_RS05500

17. 9-methyl-3-hydroxy-decanoyl-ACP hydro-lyase (3HAD9M10), EC 4.2.1.59
   9-methyl-3-hydroxy-decanoyl-ACP => 9-methyl-trans-dec-2-enoyl-ACP + H2O  (cytosol)

18. 9-methyl-trans-dec-2-enoyl-ACPNAD+ oxidoreductase (A-specific) (EAR9M10x), EC 1.3.1.9
   9-methyl-trans-dec-2-enoyl-ACP + H+ + NADH => 9-methyl-decanoyl-ACP + NAD+  (cytosol)

19. 9-methyl-decanoyl-ACPmalonyl-[acyl-carrier-protein] C-acyltransferase (decarboxylating) (3OAS9M10), EC 2.3.1.41
   9-methyl-decanoyl-ACP + H+ + Malonyl-[acyl-carrier protein] => 11-methyl-3-oxo-dodecanoyl-ACP + acyl carrier protein + CO2  (cytosol)
   Genes: CN34_RS05480 and CN34_RS05505

20. 11-methyl-3-oxo-dodecanoyl-ACPNADP+ oxidoreductase (3OAR11M12), EC 1.1.1.100
   11-methyl-3-oxo-dodecanoyl-ACP + H+ + NADPH <=> 11-methyl-3-hydroxy-dodecanoyl-ACP + NADP+  (cytosol)
   Genes: CN34_RS05500

21. 11-methyl-3-hydroxy-dodecanoyl-ACP hydro-lyase (3HAD11M12), EC 4.2.1.59
   11-methyl-3-hydroxy-dodecanoyl-ACP => 11-methyl-trans-dodec-2-enoyl-ACP + H2O  (cytosol)

22. 11-methyl-trans-dodec-2-enoyl-ACPNAD+ oxidoreductase (A-specific) (EAR11M12x), EC 1.3.1.9
   11-methyl-trans-dodec-2-enoyl-ACP + H+ + NADH => 11-methyl-dodecanoyl-ACP + NAD+  (cytosol)

23. 11-methyl-dodecanoyl-ACPmalonyl-[acyl-carrier-protein] C-acyltransferase (decarboxylating) (3OAS11M12), EC 2.3.1.41
   11-methyl-dodecanoyl-ACP + H+ + Malonyl-[acyl-carrier protein] => 13-methyl-3-oxo-tetra-decanoyl-ACP + acyl carrier protein + CO2  (cytosol)
   Genes: CN34_RS05480 and CN34_RS05505

24. 13-methyl-3-oxo-tetra-decanoyl-ACPNADP+ oxidoreductase (3OAR13M14), EC 1.1.1.100
   13-methyl-3-oxo-tetra-decanoyl-ACP + H+ + NADPH <=> 13-methyl-3-hydroxy-tetra-decanoyl-ACP + NADP+  (cytosol)
   Genes: CN34_RS05500

25. 13-methyl-3-hydroxy-tetra-decanoyl-ACP hydro-lyase (3HAD13M14), EC 4.2.1.59
   13-methyl-3-hydroxy-tetra-decanoyl-ACP => 13-methyl-trans-tetra-dec-2-enoyl-ACP + H2O  (cytosol)

26. 13-methyl-trans-tetra-dec-2-enoyl-ACPNAD+ oxidoreductase (A-specific) (EAR13M14x), EC 1.3.1.9
   13-methyl-trans-tetra-dec-2-enoyl-ACP + H+ + NADH => 13-methyl-tetra-decanoyl-ACP + NAD+  (cytosol)

27. 13-methyl-tetra-decanoyl-ACPmalonyl-[acyl-carrier-protein] C-acyltransferase (decarboxylating) (3OAS13M14), EC 2.3.1.41
   13-methyl-tetra-decanoyl-ACP + H+ + Malonyl-[acyl-carrier protein] => 15-methyl-3-oxo-hexa-decanoyl-ACP + acyl carrier protein + CO2  (cytosol)
   Genes: CN34_RS05480 and CN34_RS05505

28. 15-methyl-3-oxo-hexa-decanoyl-ACPNADP+ oxidoreductase (3OAR15M16), EC 1.1.1.100
   15-methyl-3-oxo-hexa-decanoyl-ACP + H+ + NADPH <=> 15-methyl-3-hydroxy-hexa-decanoyl-ACP + NADP+  (cytosol)
   Genes: CN34_RS05500

29. 15-methyl-3-hydroxy-hexa-decanoyl-ACP hydro-lyase (3HAD15M16), EC 4.2.1.59
   15-methyl-3-hydroxy-hexa-decanoyl-ACP => 15-methyl-trans-hexa-dec-2-enoyl-ACP + H2O  (cytosol)

30. 15mtpalm2eACP[c][e]:nad[c]P+ oxidoreductase (A-specific) (EAR15M16), EC 1.3.1.10
   15-methyl-trans-hexa-dec-2-enoyl-ACP + H+ + NADPH => 15-methyl-hexa-decanoyl-ACP + NADP+  (cytosol)

31. 4-methyl-3-oxo-hexanoyl-ACPmalonyl-[acyl-carrier-protein] C-acyltransferase (decarboxylating) (3OAS4M3O6), EC 2.3.1.41
   2-methylbutanoyl-ACP,2-methylbutyryl-ACP + H+ + Malonyl-[acyl-carrier protein] => 4-methyl-3-oxo-hexanoyl-ACP + acyl carrier protein + CO2  (cytosol)
   Genes: CN34_RS05480 and CN34_RS05505

32. 4-methyl-3-oxo-hexanoyl-ACPNADP+ oxidoreductase (3OAR4M6), EC 1.1.1.100
   4-methyl-3-oxo-hexanoyl-ACP + H+ + NADPH <=> 4-methyl-3-hydroxy-hexanoyl-ACP + NADP+  (cytosol)
   Genes: CN34_RS05500

33. 4-methyl-3-hydroxy-hexanoyl-ACP hydro-lyase (3HAD4M6), EC 4.2.1.59
   4-methyl-3-hydroxy-hexanoyl-ACP => 4-methyl-trans-hex-2-enoyl-ACP + H2O  (cytosol)

34. 4mthex2eACP[c][e]:nad[c]P+ oxidoreductase (A-specific) (EAR4M6), EC 1.3.1.10
   4-methyl-trans-hex-2-enoyl-ACP + H+ + NADPH => 4-methyl-hexanoyl-ACP + NADP+  (cytosol)

35. 4-methyl-hexanoyl-ACPmalonyl-[acyl-carrier-protein] C-acyltransferase (decarboxylating) (3OAS4M6), EC 2.3.1.41
   4-methyl-hexanoyl-ACP + H+ + Malonyl-[acyl-carrier protein] => 6-methyl-3-oxo-octanoyl-ACP + acyl carrier protein + CO2  (cytosol)
   Genes: CN34_RS05480 and CN34_RS05505

36. 6-methyl-3-oxo-octanoyl-ACPNADP+ oxidoreductase (3OAR6M8), EC 1.1.1.100
   6-methyl-3-oxo-octanoyl-ACP + H+ + NADPH <=> 6-methyl-3-hydroxy-octanoyl-ACP + NADP+  (cytosol)
   Genes: CN34_RS05500

37. 6-methyl-3-hydroxy-octanoyl-ACP hydro-lyase (3HAD6M8), EC 4.2.1.59
   6-methyl-3-hydroxy-octanoyl-ACP => 6-methyl-trans-oct-2-enoyl-ACP + H2O  (cytosol)

38. 6-methyl-trans-oct-2-enoyl-ACPNAD+ oxidoreductase (A-specific) (EAR6M8x), EC 1.3.1.9
   6-methyl-trans-oct-2-enoyl-ACP + H+ + NADH => 6-methyl-octanoyl-ACP + NAD+  (cytosol)

39. 6-methyl-octanoyl-ACPmalonyl-[acyl-carrier-protein] C-acyltransferase (decarboxylating) (3OAS6M8), EC 2.3.1.41
   6-methyl-octanoyl-ACP + H+ + Malonyl-[acyl-carrier protein] => 8-methyl-3-oxo-decanoyl-ACP + acyl carrier protein + CO2  (cytosol)
   Genes: CN34_RS05480 and CN34_RS05505

40. 8-methyl-3-oxo-decanoyl-ACPNADP+ oxidoreductase (3OAR8M10), EC 1.1.1.100
   8-methyl-3-oxo-decanoyl-ACP + H+ + NADPH <=> 8-methyl-3-hydroxy-decanoyl-ACP + NADP+  (cytosol)
   Genes: CN34_RS05500

41. 8-methyl-3-hydroxy-decanoyl-ACP hydro-lyase (3HAD8M10), EC 4.2.1.59
   8-methyl-3-hydroxy-decanoyl-ACP => 8-methyl-trans-dec-2-enoyl-ACP + H2O  (cytosol)

42. 8-methyl-trans-dec-2-enoyl-ACPNAD+ oxidoreductase (A-specific) (EAR8M10x), EC 1.3.1.9
   8-methyl-trans-dec-2-enoyl-ACP + H+ + NADH => 8-methyl-decanoyl-ACP + NAD+  (cytosol)

43. 8-methyl-decanoyl-ACPmalonyl-[acyl-carrier-protein] C-acyltransferase (decarboxylating) (3OAS8M10), EC 2.3.1.41
   8-methyl-decanoyl-ACP + H+ + Malonyl-[acyl-carrier protein] => 10-methyl-3-oxo-dodecanoyl-ACP + acyl carrier protein + CO2  (cytosol)
   Genes: CN34_RS05505 and CN34_RS05480

44. 10-methyl-3-oxo-dodecanoyl-ACPNADP+ oxidoreductase (3OAR10M12), EC 1.1.1.100
   10-methyl-3-oxo-dodecanoyl-ACP + H+ + NADPH <=> 10-methyl-3-hydroxy-dodecanoyl-ACP + NADP+  (cytosol)
   Genes: CN34_RS05500

45. 10-methyl-3-hydroxy-dodecanoyl-ACP hydro-lyase (3HAD10M12), EC 4.2.1.59
   10-methyl-3-hydroxy-dodecanoyl-ACP => 10-methyl-trans-dodec-2-enoyl-ACP + H2O  (cytosol)

46. 10mtddec2eACP[c][e]:nad[c]P+ oxidoreductase (A-specific) (EAR10M12), EC 1.3.1.10
   10-methyl-trans-dodec-2-enoyl-ACP + H+ + NADPH => 10-methyl-dodecanoyl-ACP + NADP+  (cytosol)

47. 10-methyl-dodecanoyl-ACPmalonyl-[acyl-carrier-protein] C-acyltransferase (decarboxylating) (3OAS10M12), EC 2.3.1.41
   10-methyl-dodecanoyl-ACP + H+ + Malonyl-[acyl-carrier protein] => 12-methyl-3-oxo-tetra-decanoyl-ACP + acyl carrier protein + CO2  (cytosol)
   Genes: CN34_RS05480 and CN34_RS05505

48. 12-methyl-3-oxo-tetra-decanoyl-ACPNADP+ oxidoreductase (3OAR12M14), EC 1.1.1.100
   12-methyl-3-oxo-tetra-decanoyl-ACP + H+ + NADPH <=> 12-methyl-3-hydroxy-tetra-decanoyl-ACP + NADP+  (cytosol)
   Genes: CN34_RS05500

49. 12-methyl-3-hydroxy-tetra-decanoyl-ACP hydro-lyase (3HAD12M14), EC 4.2.1.59
   12-methyl-3-hydroxy-tetra-decanoyl-ACP => 12-methyl-trans-tetra-dec-2-enoyl-ACP + H2O  (cytosol)

50. 12-methyl-trans-tetra-dec-2-enoyl-ACPNAD+ oxidoreductase (A-specific) (EAR12M14x), EC 1.3.1.9
   12-methyl-trans-tetra-dec-2-enoyl-ACP + H+ + NADH => 12-methyl-tetra-decanoyl-ACP + NAD+  (cytosol)

51. 12-methyl-tetra-decanoyl-ACPmalonyl-[acyl-carrier-protein] C-acyltransferase (decarboxylating) (3OAS12M14), EC 2.3.1.41
   12-methyl-tetra-decanoyl-ACP + H+ + Malonyl-[acyl-carrier protein] => 14-methyl-3-oxo-hexa-decanoyl-ACP + acyl carrier protein + CO2  (cytosol)
   Genes: CN34_RS05505 and CN34_RS05480

52. 14-methyl-3-oxo-hexa-decanoyl-ACPNADP+ oxidoreductase (3OAR14M16), EC 1.1.1.100
   14-methyl-3-oxo-hexa-decanoyl-ACP + H+ + NADPH <=> 14-methyl-3-hydroxy-hexa-decanoyl-ACP + NADP+  (cytosol)
   Genes: CN34_RS05500

53. 14-methyl-3-hydroxy-hexa-decanoyl-ACP hydro-lyase (3HAD14M16), EC 4.2.1.59
   14-methyl-3-hydroxy-hexa-decanoyl-ACP => 14-methyl-trans-hexa-dec-2-enoyl-ACP + H2O  (cytosol)

54. 14mtpalm2eACP[c][e]:nad[c]P+ oxidoreductase (A-specific) (EAR14M16), EC 1.3.1.10
   14-methyl-trans-hexa-dec-2-enoyl-ACP + H+ + NADPH => 14-methyl-hexa-decanoyl-ACP + NADP+  (cytosol)

55. 4-methyl-pentanoyl-ACPmalonyl-[acyl-carrier-protein] C-acyltransferase (decarboxylating) (3OAS4M5), EC 2.3.1.41
   4-methyl-pentanoyl-ACP + H+ + Malonyl-[acyl-carrier protein] => 6-methyl-3-oxo-heptanoyl-ACP + acyl carrier protein + CO2  (cytosol)
   Genes: CN34_RS05480 and CN34_RS05505

56. 6-methyl-3-oxo-heptanoyl-ACPNADP+ oxidoreductase (3OAR6M7), EC 1.1.1.100
   6-methyl-3-oxo-heptanoyl-ACP + H+ + NADPH <=> 6-methyl-3-hydroxy-heptanoyl-ACP + NADP+  (cytosol)
   Genes: CN34_RS05500

57. 6-methyl-heptanoyl-ACPmalonyl-[acyl-carrier-protein] C-acyltransferase (decarboxylating) (3OAS6M7), EC 2.3.1.41
   6-methyl-heptanoyl-ACP + H+ + Malonyl-[acyl-carrier protein] => 8-methyl-3-oxo-nonanoyl-ACP + acyl carrier protein + CO2  (cytosol)
   Genes: CN34_RS05505 and CN34_RS05480

58. 8-methyl-3-oxo-nonanoyl-ACPNADP+ oxidoreductase (3OAR8M9), EC 1.1.1.100
   8-methyl-3-oxo-nonanoyl-ACP + H+ + NADPH <=> 8-methyl-3-hydroxy-nonanoyl-ACP + NADP+  (cytosol)
   Genes: CN34_RS05500

59. 8-methyl-nonanoyl-ACPmalonyl-[acyl-carrier-protein] C-acyltransferase (decarboxylating) (3OAS8M9), EC 2.3.1.41
   8-methyl-nonanoyl-ACP + H+ + Malonyl-[acyl-carrier protein] => 10-methyl-3-oxo-undecanoyl-ACP + acyl carrier protein + CO2  (cytosol)
   Genes: CN34_RS05505 and CN34_RS05480

60. 10-methyl-3-oxo-undecanoyl-ACPNADP+ oxidoreductase (3OAR10M11), EC 1.1.1.100
   10-methyl-3-oxo-undecanoyl-ACP + H+ + NADPH <=> 10-methyl-3-hydroxy-undecanoyl-ACP + NADP+  (cytosol)
   Genes: CN34_RS05500

61. beta-ketoacyl-ACP synthase (KAS14), EC 2.3.1.41
   Acetyl-ACP + H+ + Malonyl-[acyl-carrier protein] => acyl carrier protein + Acetoacetyl-ACP + CO2  (cytosol)
   Genes: CN34_RS05505 and CN34_RS05480

62. 3-oxoacyl-[acyl-carrier-protein] reductase (n-C4:0) (3OAR40), EC 1.1.1.100
   Acetoacetyl-ACP + H+ + NADPH <=> (3R)-3-Hydroxyacyl-[acyl-carrier protein] + NADP+  (cytosol)
   Genes: CN34_RS05500

63. 3-hydroxyacyl-[acyl-carrier-protein] dehydratase (n-C4:0) (3HAD40), EC 4.2.1.59
   (3R)-3-Hydroxyacyl-[acyl-carrier protein] => But-2-enoyl-[acyl-carrier protein] + H2O  (cytosol)

64. enoyl-[acyl-carrier-protein] reductase (NADH) (n-C4:0) (EAR40x), EC 1.3.1.9
   But-2-enoyl-[acyl-carrier protein] + H+ + NADH => Butyryl-ACP (n-C4:0ACP) + NAD+  (cytosol)

65. 3-oxoacyl-[acyl-carrier-protein] synthase (n-C6:0) (3OAS60), EC 2.3.1.41
   Butyryl-ACP (n-C4:0ACP) + H+ + Malonyl-[acyl-carrier protein] => 3-Oxohexanoyl-[acyl-carrier protein] + acyl carrier protein + CO2  (cytosol)
   Genes: CN34_RS05505 and CN34_RS05480

66. 3-oxoacyl-[acyl-carrier-protein] reductase (n-C6:0) (3OAR60), EC 1.1.1.100
   3-Oxohexanoyl-[acyl-carrier protein] + H+ + NADPH <=> (R)-3-Hydroxyhexanoyl-[acyl-carrier protein] + NADP+  (cytosol)
   Genes: CN34_RS05500

67. 3-hydroxyacyl-[acyl-carrier-protein] dehydratase (n-C6:0) (3HAD60), EC 4.2.1.59
   (R)-3-Hydroxyhexanoyl-[acyl-carrier protein] => H2O + trans-Hex-2-enoyl-[acyl-carrier protein]  (cytosol)

68. enoyl-[acyl-carrier-protein] reductase (NADH) (n-C6:0) (EAR60x), EC 1.3.1.9
   H+ + NADH + trans-Hex-2-enoyl-[acyl-carrier protein] => Hexanoyl-ACP (n-C6:0ACP) + NAD+  (cytosol)

69. 3-oxoacyl-[acyl-carrier-protein] synthase (n-C8:0) (3OAS80), EC 2.3.1.41
   H+ + Hexanoyl-ACP (n-C6:0ACP) + Malonyl-[acyl-carrier protein] => 3-Oxooctanoyl-[acyl-carrier protein] + acyl carrier protein + CO2  (cytosol)
   Genes: CN34_RS05480 and CN34_RS05505

70. 3-oxoacyl-[acyl-carrier-protein] reductase (n-C8:0) (3OAR80), EC 1.1.1.100
   3-Oxooctanoyl-[acyl-carrier protein] + H+ + NADPH <=> (R)-3-Hydroxyoctanoyl-[acyl-carrier protein] + NADP+  (cytosol)
   Genes: CN34_RS05500

71. 3-hydroxyacyl-[acyl-carrier-protein] dehydratase (n-C8:0) (3HAD80), EC 4.2.1.59
   (R)-3-Hydroxyoctanoyl-[acyl-carrier protein] => H2O + trans-Oct-2-enoyl-[acyl-carrier protein]  (cytosol)

72. enoyl-[acyl-carrier-protein] reductase (NADH) (n-C8:0) (EAR80x), EC 1.3.1.9
   H+ + NADH + trans-Oct-2-enoyl-[acyl-carrier protein] => NAD+ + Octanoyl-ACP (n-C8:0ACP)  (cytosol)

73. 3-oxoacyl-[acyl-carrier-protein] synthase (n-C10:0) (3OAS100), EC 2.3.1.41
   H+ + Malonyl-[acyl-carrier protein] + Octanoyl-ACP (n-C8:0ACP) => 3-Oxodecanoyl-[acyl-carrier protein] + acyl carrier protein + CO2  (cytosol)
   Genes: CN34_RS05505 and CN34_RS05480

74. 3-oxoacyl-[acyl-carrier-protein] reductase (n-C10:0) (3OAR100), EC 1.1.1.100
   3-Oxodecanoyl-[acyl-carrier protein] + H+ + NADPH <=> (R)-3-Hydroxydecanoyl-[acyl-carrier protein] + NADP+  (cytosol)
   Genes: CN34_RS05500

75. 3-hydroxyacyl-[acyl-carrier-protein] dehydratase (n-C10:0) (3HAD100), EC 4.2.1.59
   (R)-3-Hydroxydecanoyl-[acyl-carrier protein] => H2O + trans-Dec-2-enoyl-[acyl-carrier protein]  (cytosol)

76. enoyl-[acyl-carrier-protein] reductase (NADH) (n-C10:0) (EAR100x), EC 1.3.1.9
   H+ + NADH + trans-Dec-2-enoyl-[acyl-carrier protein] => Decanoyl-ACP (n-C10:0ACP) + NAD+  (cytosol)

77. 3-oxoacyl-[acyl-carrier-protein] synthase (n-C12:0) (3OAS120), EC 2.3.1.41
   Decanoyl-ACP (n-C10:0ACP) + H+ + Malonyl-[acyl-carrier protein] => 3-Oxododecanoyl-[acyl-carrier protein] + acyl carrier protein + CO2  (cytosol)
   Genes: CN34_RS05505 and CN34_RS05480

78. 3-oxoacyl-[acyl-carrier-protein] reductase (n-C12:0) (3OAR120), EC 1.1.1.100
   3-Oxododecanoyl-[acyl-carrier protein] + H+ + NADPH <=> (R)-3-Hydroxydodecanoyl-[acyl-carrier protein] + NADP+  (cytosol)
   Genes: CN34_RS05500

79. 3-hydroxyacyl-[acyl-carrier-protein] dehydratase (n-C12:0) (3HAD120), EC 4.2.1.59
   (R)-3-Hydroxydodecanoyl-[acyl-carrier protein] => H2O + trans-Dodec-2-enoyl-[acyl-carrier protein]  (cytosol)

80. enoyl-[acyl-carrier-protein] reductase (NADH) (n-C12:0) (EAR120x), EC 1.3.1.9
   H+ + NADH + trans-Dodec-2-enoyl-[acyl-carrier protein] => Dodecanoyl-ACP (n-C12:0ACP) + NAD+  (cytosol)

81. 3-oxoacyl-[acyl-carrier-protein] synthase (n-C14:0) (3OAS140), EC 2.3.1.41
   Dodecanoyl-ACP (n-C12:0ACP) + H+ + Malonyl-[acyl-carrier protein] => 3-Oxotetradecanoyl-[acyl-carrier protein] + acyl carrier protein + CO2  (cytosol)
   Genes: CN34_RS05480 and CN34_RS05505

82. 3-oxoacyl-[acyl-carrier-protein] reductase (n-C14:0) (3OAR140), EC 1.1.1.100
   3-Oxotetradecanoyl-[acyl-carrier protein] + H+ + NADPH <=> (R)-3-Hydroxytetradecanoyl-[acyl-carrier protein] + NADP+  (cytosol)
   Genes: CN34_RS05500

83. 3-hydroxyacyl-[acyl-carrier-protein] dehydratase (n-C14:0) (3HAD140), EC 4.2.1.59
   (R)-3-Hydroxytetradecanoyl-[acyl-carrier protein] => H2O + trans-Tetradec-2-enoyl-[acyl-carrier protein]  (cytosol)

84. enoyl-[acyl-carrier-protein] reductase (NADH) (n-C14:0) (EAR140x), EC 1.3.1.9
   H+ + NADH + trans-Tetradec-2-enoyl-[acyl-carrier protein] => Myristoyl-ACP (n-C14:0ACP) + NAD+  (cytosol)

85. 3-oxoacyl-[acyl-carrier-protein] synthase (n-C16:0) (3OAS160), EC 2.3.1.41
   H+ + Malonyl-[acyl-carrier protein] + Myristoyl-ACP (n-C14:0ACP) => 3-Oxohexadecanoyl-[acyl-carrier protein] + acyl carrier protein + CO2  (cytosol)
   Genes: CN34_RS05480 and CN34_RS05505

86. 3-oxoacyl-[acyl-carrier-protein] reductase (n-C16:0) (3OAR160), EC 1.1.1.100
   3-Oxohexadecanoyl-[acyl-carrier protein] + H+ + NADPH <=> R-3-hydroxypalmitoyl-[acyl-carrier protein] + NADP+  (cytosol)
   Genes: CN34_RS05500

87. 3-hydroxyacyl-[acyl-carrier-protein] dehydratase (n-C16:0) (3HAD160), EC 4.2.1.59
   R-3-hydroxypalmitoyl-[acyl-carrier protein] => H2O + trans-Hexadec-2-enoyl-[acyl-carrier protein]  (cytosol)

88. enoyl-[acyl-carrier-protein] reductase (NADH) (n-C16:0) (EAR160x), EC 1.3.1.9
   H+ + NADH + trans-Hexadec-2-enoyl-[acyl-carrier protein] => NAD+ + Palmitoyl-ACP (n-C16:0ACP)  (cytosol)

89. 3-oxoacyl-[acyl-carrier-protein] synthase (n-C18:0) (3OAS180), EC 2.3.1.41
   H+ + Malonyl-[acyl-carrier protein] + Palmitoyl-ACP (n-C16:0ACP) => 3-Oxooctadecanoyl-[acyl-carrier protein] + acyl carrier protein + CO2  (cytosol)
   Genes: CN34_RS05480 and CN34_RS05505

90. 3-oxoacyl-[acyl-carrier-protein] reductase (n-C18:0) (3OAR180), EC 1.1.1.100
   3-Oxooctadecanoyl-[acyl-carrier protein] + H+ + NADPH <=> (R)-3-Hydroxyoctadecanoyl-[acyl-carrier protein] + NADP+  (cytosol)
   Genes: CN34_RS05500

91. 3-hydroxyacyl-[acyl-carrier-protein] dehydratase (n-C18:0) (3HAD180), EC 4.2.1.59
   (R)-3-Hydroxyoctadecanoyl-[acyl-carrier protein] => H2O + trans-octadec-2-enoyl-[acyl-carrier protein]  (cytosol)

92. enoyl-[acyl-carrier-protein] reductase (NADH) (n-C18:0) (EAR180x), EC 1.3.1.9
   H+ + NADH + trans-octadec-2-enoyl-[acyl-carrier protein] => NAD+ + Octadecanoyl-ACP (n-C18:0ACP)  (cytosol)